1316411.3 (emmamglass/PATHGENN): Amino sugar and nucleotide sugar metabolism
Organism: Streptococcus sp. HSISS2
11 reactions and 15 genes.
The model file names no subsystems; reactions are grouped by the subsystem or pathway that their identifiers have in BiGG, VMH, KEGG or MetaCyc, so a group may be only a fragment of its pathway.
Gene identifiers with a prefix, such as rmr:Rmar_0925, appear to be sequence matches in KEGG and can belong to other species.

reaction | equation | compartment | EC | gene rule | PMID
chitobiose N-acetylglucosaminohydrolase | Chitobiose + H2O <=> 2 N-Acetyl-beta-D-glucosamine | cytosol | 3.2.1.52 | rmr:Rmar_0925 or agi:FSB73_02400 | -
N-Acetyl-D-glucosamine-6-phosphate amidohydrolase | N-Acetyl-D-glucosamine 6-phosphate + H2O <=> Acetate + D-Glucosamine phosphate | cytosol | 3.5.1.25 | ste:STER_0537 | -
Phosphoglucosamine Mutase | D-Glucosamine phosphate <=> D-Glucosamine1-phosphate | cytosol | 5.4.2.10 | stj:SALIVA_0820 or stl:stu1251 | -
Glucosamine-1-Phosphate N-Acetyltransferase | Acetyl-CoA + D-Glucosamine1-phosphate => CoA + H+ + N-Acetyl-D-glucosamine1-phosphate | cytosol | 2.3.1.157 | ssr:SALIVB_1527 | -
Udp-N-Acetylglucosamine Diphosphorylase | N-Acetyl-D-glucosamine1-phosphate + UTP <=> PPi + UDP-N-acetylglucosamine | cytosol | 2.7.7.23 | ssr:SALIVB_1527 | -
Phosphoenolpyruvate:Udp-N-Acetyl-D-Glucosamine 1-Carboxyvinyl-Transferase | UDP-N-acetylglucosamine + Phosphoenolpyruvate => UDP-N-acetylglucosamine enolpyruvate + Phosphate | cytosol | 2.5.1.7 | kqi:F1D05_32425 or ssr:SALIVB_1154 or gob:Gobs_3103 or psim:KR76_13505 or ssah:HSISS4_01465 | -
UDP-N-acetylmuramate:NADP+ oxidoreductase | UDP-MurNAc + NADP <=> NADPH + H+ + UDP-N-acetylglucosamine enolpyruvate | cytosol | 1.1.1.158, 1.3.1.98 | strs:SSAL8618_07810 | -
UDP-N-acetylmuramate:NADP+ oxidoreductase | UDP-MurNAc + NAD <=> NADH + H+ + UDP-N-acetylglucosamine enolpyruvate | cytosol | 1.1.1.158, 1.3.1.98 | strs:SSAL8618_07810 | -
UDP-N-acetyl-D-glucosamine 2-epimerase | UDP-N-acetylglucosamine <=> UDP-N-acetyl-D-mannosamine | cytosol | 5.1.3.14 | ssr:SALIVB_1160 | -
D-Glucosamine-6-Phosphate Aminohydrolase (Ketol Isomerizing) | H2O + D-Glucosamine phosphate <=> NH3 + 6-O-phosphonato-beta-D-fructofuranose | cytosol | 3.5.99.6 | ssr:SALIVB_1549 | -
Protein-N(pai)-phosphohistidine:sugar N(pai)-phosphotransferase | N-Acetylmuramate + Protein N-pros-phosphohistidine <=> 2-acetamido-3-O-[(1R)-1-carboxylatoethyl]-2-deoxy-6-O-phosphonato-beta-D-glucopyranose + Protein histidine | cytosol | 2.7.1.69 | shu:SHYC_07375 | -